SRR9206445.asm1 (Gibbons-Lab/2021_microbiome_course_data): Glyoxylate Metabolism
Organism: an organism or community that the file does not name
5 reactions and 4 genes.
The model file names no subsystems; reactions are grouped by the subsystem or pathway that their identifiers have in BiGG, VMH, KEGG or MetaCyc, so a group may be only a fragment of its pathway.

1. Dehydroglycine Hydratase
   Dehydroglycine + H2O + H+ => Glyoxylate + Ammonium  (cytosol)
   Genes: none (spontaneous)

2. Glyoxalate carboligase, EC 4.1.1.47
   2 Glyoxylate + H+ => 2-Hydroxy-3-oxopropanoate + CO2  (cytosol)
   Genes: k141_46_42

3. Glycolate dehydrogenase (NAD), EC 1.1.1.26, 1.1.1.29, 1.1.1.79
   Glyoxylate + H+ + NADH => Glycolate + NAD+  (cytosol)
   Genes: k141_33_64 or k141_91_66

4. Glycolate dehydrogenase (NADP), EC 1.1.1.79
   Glyoxylate + H+ + NADPH => Glycolate + NADP+  (cytosol)
   Genes: k141_33_64 or k141_91_66

5. Glycerate kinase, EC 2.7.1.31
   ATP + (R)-Glycerate => 3-Phospho-D-glycerate + ADP + H+  (cytosol)
   Genes: k141_79_63